One subsystem of Lactobacillus acidophilus ATCC 4356 (Tjmoutinho/Lactobacillus), a genome-scale metabolic model of Lactobacillus acidophilus: 6 reactions and 10 genes.
The model file names no subsystems; reactions are grouped by the subsystem or pathway that their identifiers have in BiGG, VMH, KEGG or MetaCyc, so a group may be only a fragment of its pathway.

1. (S)-2-Methyl-3-oxopropanoyl-CoA:pyruvate carboxyltransferase, EC 2.1.3.1
   Pyruvate + D-methylmalonyl-CoA <-> Oxaloacetate + Propionyl-CoA  (cytosol)
   Genes: 1579_._22_._peg_._1352

2. Malonyl-CoA:pyruvate carboxytransferase, EC 2.1.3.1
   Pyruvate + Malonyl-CoA <-> Acetyl-CoA + Oxaloacetate  (cytosol)
   Genes: 1579_._22_._peg_._1352

3. propanoyl-CoA:phosphate propanoyltransferase, EC 2.3.1.-, 2.3.1.222, 2.3.1.8
   Phosphate + Propionyl-CoA <-> CoA + Propionyl phosphate  (cytosol)
   Genes: 1579_._22_._peg_._704

4. ATP:propanoate phosphotransferase, EC 2.7.2.1, 2.7.2.15
   ATP + Propionate <-> ADP + Propionyl phosphate  (cytosol)
   Genes: 1579_._22_._peg_._1462 or 1579_._22_._peg_._1829 or 1579_._22_._peg_._466 or 1579_._22_._peg_._735

5. 3-oxopropanoate:NADP+ oxidoreductase (CoA-malonylating), EC 1.2.1.-, 1.2.1.18, 1.2.1.75
   NADP + CoA + 3-Oxopropanoate <-> NADPH + H+ + Malonyl-CoA  (cytosol)
   Genes: 1579_._22_._peg_._851

6. 2-Hydroxybutyrate:NAD+ oxidoreductase, EC 1.1.1.27
   NAD + 2-Hydroxybutyrate <-> NADH + H+ + 2-Oxobutyrate  (cytosol)
   Genes: 1579_._22_._peg_._1485 or 1579_._22_._peg_._283 or 1579_._22_._peg_._900

Genes: 1579_._22_._peg_._1352, 1579_._22_._peg_._851, 1579_._22_._peg_._704, 1579_._22_._peg_._1462, 1579_._22_._peg_._1829, 1579_._22_._peg_._466, 1579_._22_._peg_._735, 1579_._22_._peg_._1485, 1579_._22_._peg_._283, 1579_._22_._peg_._900

Subsystem: Propanoate metabolism